A KEGG organism pathway
Organism: Wolbachia endosymbiont of Howardula sp. HA_SPA (Prokaryotes > Bacteria > Alphaproteobacteria > Wolbachia)
Projected from a reference pathway through KEGG orthologs, so not all of it need apply to this organism.
Only part of this genome's gene assignments is listed here.

Reaction sequence 1
1. Octanoyl-[acp] => [Lipoyl-carrier protein E2]-N6-octanoyl-L-lysine. Octanoyl-[acp] + Lipoyl-carrier protein E2 <=> [Lipoyl-carrier protein E2]-N6-octanoyl-L-lysine + Acyl-carrier protein (R12427, EC 2.3.1.181). Catalysed by lipoyl(octanoyl) transferase: lipB (MC061_00215).
2. [Lipoyl-carrier protein E2]-N6-octanoyl-L-lysine => Enzyme N6-(dihydrolipoyl)lysine. [Lipoyl-carrier protein E2]-N6-octanoyl-L-lysine + [Fe-S] cluster scaffold protein carrying a [4Fe-4S]2+ cluster + 2 S-Adenosyl-L-methionine + 2 Reduced [2Fe-2S] ferredoxin + 8 H+ <=> Enzyme N6-(dihydrolipoyl)lysine + [Fe-S] cluster scaffold protein + 2 Hydrogen sulfide + 4 Fe2+ + 2 L-Methionine + 2 5'-Deoxyadenosine + 2 Oxidized [2Fe-2S] ferredoxin (R12423, EC 2.8.1.8). Catalysed by lipoyl synthase: lipA (MC061_02000).
3. From the substrate of step 1: Octanoyl-[acp] => [Glycine cleavage system H]-N6-octanoyl-L-lysine. Octanoyl-[acp] + Glycine cleavage system H <=> [Glycine cleavage system H]-N6-octanoyl-L-lysine + Acyl-carrier protein (R12428, EC 2.3.1.181). Catalysed by lipoyl(octanoyl) transferase: lipB.
4. [Glycine cleavage system H]-N6-octanoyl-L-lysine => Dihydrolipoylprotein. [Glycine cleavage system H]-N6-octanoyl-L-lysine + [Fe-S] cluster scaffold protein carrying a [4Fe-4S]2+ cluster + 2 S-Adenosyl-L-methionine + 2 Reduced [2Fe-2S] ferredoxin + 8 H+ <=> Dihydrolipoylprotein + [Fe-S] cluster scaffold protein + 2 Hydrogen sulfide + 4 Fe2+ + 2 L-Methionine + 2 5'-Deoxyadenosine + 2 Oxidized [2Fe-2S] ferredoxin (R12424, EC 2.8.1.8). Catalysed by lipoyl synthase: lipA.

Further reactions
Pyruvate + Thiamin diphosphate => 2-(alpha-Hydroxyethyl)thiamine diphosphate. Pyruvate + Thiamin diphosphate <=> 2-(alpha-Hydroxyethyl)thiamine diphosphate + CO2 (R00014, EC 1.2.4.1). Catalysed by pyruvate dehydrogenase E1 component subunit alpha: pdhA (MC061_02045).
2-(alpha-Hydroxyethyl)thiamine diphosphate + Enzyme N6-(lipoyl)lysine <=> [Dihydrolipoyllysine-residue acetyltransferase] S-acetyldihydrolipoyllysine + Thiamin diphosphate (R03270, EC 1.2.4.1). Catalysed by pyruvate dehydrogenase E1 component subunit alpha: pdhA.
Enzyme N6-(dihydrolipoyl)lysine <=> Enzyme N6-(lipoyl)lysine. Enzyme N6-(dihydrolipoyl)lysine + NAD+ <=> Enzyme N6-(lipoyl)lysine + NADH + H+ (R07618, EC 1.8.1.4). Catalysed by dihydrolipoyl dehydrogenase: lpdA (MC061_01135), lpdA (MC061_01145).
Dihydrolipoylprotein <=> Lipoylprotein. Dihydrolipoylprotein + NAD+ <=> Lipoylprotein + NADH + H+ (R03815, EC 1.8.1.4). Catalysed by dihydrolipoyl dehydrogenase: lpdA.
[Dihydrolipoyllysine-residue succinyltransferase] S-glutaryldihydrolipoyllysine => Enzyme N6-(dihydrolipoyl)lysine + Glutaryl-CoA. Glutaryl-CoA + Enzyme N6-(dihydrolipoyl)lysine <=> CoA + [Dihydrolipoyllysine-residue succinyltransferase] S-glutaryldihydrolipoyllysine (R02571, EC 2.3.1.61). Catalysed by 2-oxoglutarate dehydrogenase E2 component (dihydrolipoamide succinyltransferase): odhB (MC061_01690).
[Dihydrolipoyllysine-residue succinyltransferase] S-succinyldihydrolipoyllysine => Succinyl-CoA + Enzyme N6-(dihydrolipoyl)lysine. Succinyl-CoA + Enzyme N6-(dihydrolipoyl)lysine <=> CoA + [Dihydrolipoyllysine-residue succinyltransferase] S-succinyldihydrolipoyllysine (R02570, EC 2.3.1.61). Catalysed by 2-oxoglutarate dehydrogenase E2 component (dihydrolipoamide succinyltransferase): odhB.

This pathway is Lipoic acid metabolism - Wolbachia endosymbiont of Howardula sp. HA_SPA.
KEGG pathway wenh00785
Class: Metabolism > Metabolism of cofactors and vitamins

Modules complete in this genome
Lipoic acid biosynthesis, plants and bacteria, octanoyl-ACP => dihydrolipoyl-E2/H (M00881)
